Cholesterol Metabolism in Mus musculus
Subsystem of RAW264_7_finalmodel (mabouelkheirdepauw/modelwithlactateandacetate), a genome-scale metabolic model of Mus musculus. It holds 26 reactions and 24 genes.

reaction | equation | compartment | EC | gene rule | PMID
ACACT1 | 2 Acetyl-CoA -> Acetoacetyl-CoA + CoA | cytoplasm | - | Acat2 | -
HMGCOASi | Acetoacetyl-CoA + Acetyl-CoA + H2O -> CoA + H+ + Hydroxymethylglutaryl-CoA | cytoplasm | - | (100040592) or (100040592) | -
Hydroxymethylglutaryl CoA reductase (ir) | 2 H+ + Hydroxymethylglutaryl-CoA + 2 NADPH -> CoA + (R)-Mevalonate + 2 NADP+ | peroxisome | 1.1.1.34 | Hmgcr | -
Mevalonate kinase (atp) | ATP + (R)-Mevalonate -> (R)-5-Phosphomevalonate + ADP + H+ | peroxisome | 2.7.1.36 | Mvk | -
Phosphomevalonate kinase | (R)-5-Phosphomevalonate + ATP -> (R)-5-Diphosphomevalonate + ADP | peroxisome | 2.7.4.2 | Pmvk | -
Diphosphomevalonate decarboxylase | (R)-5-Diphosphomevalonate + ATP -> ADP + CO2 + Isopentenyl diphosphate + Phosphate | peroxisome | 4.1.1.33 | Mvd | -
Dimethylallyltranstransferase | Dimethylallyl diphosphate + Isopentenyl diphosphate -> Geranyl diphosphate + Diphosphate | peroxisome | 2.5.1.1 | Fdps | -
Geranyltranstransferase | Geranyl diphosphate + Isopentenyl diphosphate -> Farnesyl diphosphate + Diphosphate | peroxisome | 2.5.1.10 | Fdps | -
Isopentenyl-diphosphate D-isomerase | Isopentenyl diphosphate <-> Dimethylallyl diphosphate | peroxisome | 5.3.3.2 | (Idi1) or (S0001) | -
Hydroxymethylglutaryl-CoA lyase | Hydroxymethylglutaryl-CoA -> Acetoacetate + Acetyl-CoA | peroxisome | 4.1.3.4 | Hmgcl | -
Squalene synthase | 2 Farnesyl diphosphate + H+ + NADPH -> NADP+ + 2 Diphosphate + Squalene | endoplasmic_reticulum | 2.5.1.21 | Fdft1 | -
Squalene epoxidase  endoplasmic reticular  NADP | H+ + NADPH + O2 + Squalene -> (S)-Squalene-2;3-epoxide + H2O + NADP+ | endoplasmic_reticulum | 1.14.13.132, 1.14.14.17, 1.14.99.7 | Sqle | -
Lanosterol synthase | (S)-Squalene-2;3-epoxide -> Lanosterol | endoplasmic_reticulum | 5.4.99.7 | Lss | -
Cytochrome P450 lanosterol 14-alpha-demethylase | 2 H+ + Lanosterol + 3 NADPH + 3 O2 -> 4;4-dimethylcholesta-8;14;24-trienol + Formate + 4 H2O + 3 NADP+ | endoplasmic_reticulum | - | Cyp51 | -
C-14 sterol reductase | 4;4-dimethylcholesta-8;14;24-trienol + H+ + NADPH -> 4;4-dimethylzymosterol + NADP+ | endoplasmic_reticulum | - | Tm7sf2 | -
C-4 sterol methyl oxidase (4,4-dimethylzymosterol) | 4;4-dimethylzymosterol + 3 H+ + 3 NADPH + 3 O2 -> 4-Methylzymosterol intermediate 1 + 4 H2O + 3 NADP+ | endoplasmic_reticulum | - | Msmo1 | -
C-3 sterol dehydrogenase (4-methylzymosterol) | 4-Methylzymosterol intermediate 1 + NADP+ -> 4-Methylzymosterol intermediate 2 + CO2 + H+ + NADPH | endoplasmic_reticulum | - | Nsdhl | -
C-4 methyl sterol oxidase | 4-Methylzymosterol intermediate 2 + NADP+ + O2 -> CO2 + H+ + NADPH + zymosterol intermediate 2 | endoplasmic_reticulum | - | Nsdhl | -
C-3 sterol keto reductase (zymosterol) | H+ + NADPH + zymosterol intermediate 2 -> NADP+ + zymosterol | endoplasmic_reticulum | - | Hsd17b4 | -
24-dehydrocholesterol reductase [Precursor] | FADH2 + zymosterol -> FAD + Zymostenol | endoplasmic_reticulum | - | Dhcr24 | -
3-beta-hydroxysteroid-delta(8),delta(7)-isomerase | Zymostenol -> 5alpha-Cholest-7-en-3beta-ol | endoplasmic_reticulum | 5.3.3.5 | Ebp | -
Lathosterol oxidase | H+ + 5alpha-Cholest-7-en-3beta-ol + NADPH + O2 -> 7-Dehydrocholesterol + 2 H2O + NADP+ | endoplasmic_reticulum | 1.14.21.6 | Sc5d | -
7-dehydrocholesterol reductase | 7-Dehydrocholesterol + H+ + NADPH -> Cholesterol + NADP+ | endoplasmic_reticulum | 1.3.1.21 | Dhcr7 | -
C-4 methyl sterol oxidase | 4-Methylzymosterol intermediate 2 + NAD+ + O2 -> CO2 + H+ + NADH + zymosterol intermediate 2 | endoplasmic_reticulum | - | (Msmo1) or (Nsdhl) | -
HMGCOASim | Acetoacetyl-CoA + Acetyl-CoA + H2O -> CoA + H+ + Hydroxymethylglutaryl-CoA | mitochondrion | - | Hmgcs2 | -
Hydroxymethylglutaryl-CoA lyase | Hydroxymethylglutaryl-CoA -> Acetoacetate + Acetyl-CoA | mitochondrion | 4.1.3.4 | (Hmgcl) or (Hmgcll1) | -